AGORA2 Bacillus subtilis BSn5: Aminosugar metabolism
Organism: Bacillus subtilis BSn5
11 reactions and 13 genes.

- N-acetyl-D-glucosamine 6-phosphate(2-) + H2O → Acetate + D-Glucosamine 6-phosphate in the cytosol. N-Acetylglucosamine-6-Phosphate Deacetylase (EC 3.5.1.25), encoded by BSN5_RS08530.
- D-Glucosamine 6-phosphate + H2O → D-Fructose 6-phosphate + Ammonium in the cytosol. Glucosamine-6-Phosphate Deaminase (EC 3.5.99.6), encoded by BSN5_RS13000 or BSN5_RS08535.
- D-Fructose 6-phosphate + L-glutamine → D-Glucosamine 6-phosphate + L-glutamate in the cytosol. Glutamine-Fructose-6-Phosphate Transaminase (EC 2.6.1.16), encoded by BSN5_RS12735.
- N,N-diacetylchitobiose + H2O ⇌ 2 N-acetyl-D-glucosamine in the cytosol. Hexosaminidase (EC 3.2.1.52), encoded by BSN5_RS12650.
- CDPglucose → CDP-4-dehydro-6-deoxy-D-glucose + H2O in the cytosol. CDPglucose 4,6-hydro-lyase (EC 4.2.1.45), encoded by BSN5_RS15815.
- N-Acetyl-D-glucosamine 1-phosphate + H+ + UTP → Diphosphate + UDP-N-acetyl-alpha-D-glucosamine(2-) in the cytosol. UDP-N-Acetylglucosamine Diphosphorylase (EC 2.7.7.23), encoded by BSN5_RS11935 and BSN5_RS11935.
- UDP-N-acetyl-alpha-D-glucosamine(2-) ⇌ UDP-N-acetyl-D-mannosamine in the cytosol. UDP-N-acetylglucosamine 2-epimerase (EC 5.1.3.14), encoded by BSN5_RS08835.
- UDP-N-acetyl-D-mannosamine + Undecaprenyl diphospho N-acetyl-glucosamine ⇌ N-Acetyl-beta-D-mannosaminyl-1,4-N-acetyl-D- glucosaminyldiphosphoundecaprenol + H+ + UDP in the cytosol. beta-1,4-N-acetylmannosaminyltransferase (EC 2.4.1.187), encoded by BSN5_RS08870.
- H2O + UDP-N-acetyl-alpha-D-glucosamine(2-) ⇌ N-acetyl-D-mannosamine + H+ + UDP in the cytosol. UDP-N-acetyl-D-glucosamine 2-epimerase (Hydrolysis) (EC 3.2.1.183, 5.1.3.14, 5.1.3.7), encoded by BSN5_RS08835.
- UDP-N-acetyl-alpha-D-glucosamine(2-) ⇌ UDP-N-acetyl-D-galactosamine(2-) in the cytosol. UDP-N-Acetylglucosamine 4-Epimerase (EC 5.1.3.7), encoded by BSN5_RS10515 or BSN5_RS04285.
- Phosphoenolpyruvate + UDP-N-acetyl-alpha-D-glucosamine(2-) ⇌ phosphate + UDP-N-acetyl-3-O-(1-carboxyvinyl)-D-glucosamine in the cytosol. UDP-N-acetylglucosamine 1-carboxyvinyltransferase (EC 2.5.1.7), encoded by BSN5_RS09575 or BSN5_RS09395.